One subsystem of Path2Models BMID000000141473, a genome-scale metabolic model of Shigella dysenteriae serotype 1 (strain Sd197): 10 reactions and 15 genes.
The model assigns no subsystems; reactions are grouped by the KEGG pathway of their KEGG reaction, so a group may be only a fragment of its pathway. Arrows are two-way because the pipeline did not curate directions.

1. 5,10-Methylenetetrahydrofolate:glycine hydroxymethyltransferase, EC 2.1.2.1
   (6R)-5,10-methylenetetrahydrofolate + H2O + glycine <=> L-serine + (6S)-5,6,7,8-tetrahydrofolate  (intracellular)
   Genes: SDY_2741 or SDY_3176 or MetaCyc_GJEW_2389_MONOMER or MetaCyc_GJEW_2737_MONOMER

2. (5-Glutamyl)-peptide:amino-acid 5-glutamyltransferase, EC 2.3.2.2
   H2O + gamma-Glutamyl-beta-cyanoalanine <=> H(+) + 3-cyano-L-alaninate + L-glutamate  (intracellular)
   Genes: SDY_3595

3. gamma-Glutamyl-beta-aminopropiononitrile amidohydrolase, EC 2.3.2.2
   H2O + gamma-glutamyl-beta-aminopropiononitrile <=> β-aminopropionitrile + L-glutamate  (intracellular)
   Genes: SDY_3595

4. RXN-5341.c, EC 3.2.1.21
   H2O + linamarin <=> beta-D-glucose + 2-hydroxy-2-methylpropanenitrile  (intracellular)
   Genes: SDY_2156

5. RXN-9674.c, EC 3.2.1.21
   beta-D-glucose + (2R)-2-hydroxy-2-methylbutanenitrile <=> lotaustralin + H2O  (intracellular)
   Genes: SDY_2156

6. RXN-9588.c, EC 3.2.1.-, 3.2.1.21
   H2O + dhurrin <=> beta-D-glucose + (S)-4-hydroxymandelonitrile  (intracellular)
   Genes: SDY_2156

7. amygdalin beta-glucosidase, EC 3.2.1.117, 3.2.1.21
   H2O + (R)-amygdalin <=> (R)-prunasin + D-glucopyranose  (intracellular)
   Genes: SDY_2156

8. (R)-Prunasin beta-D-glucohydrolase, EC 3.2.1.118, 3.2.1.21
   H2O + (R)-prunasin <=> mandelonitrile + D-glucopyranose  (intracellular)
   Genes: SDY_2156

9. L-aspartate:ammonia ligase (AMP-forming), EC 6.3.1.1, 6.3.5.4
   H(+) + diphosphate(3-) + AMP + L-asparagine zwitterion <=> NH4(+) + ATP + L-aspartate(1-)  (intracellular)
   Genes: SDY_4004 or SDY_0608 or SDY_1506 or SDY_3115 or MetaCyc_GJEW_604_MONOMER or MetaCyc_GJEW_4000_MONOMER

10. L-Asparagine amidohydrolase, EC 3.5.1.1, 3.5.1.38, 3.5.5.4
   NH4(+) + L-aspartate(1-) <=> L-asparagine zwitterion + H2O  (intracellular)
   Genes: SDY_1506 or SDY_3115 or SDY_0608 or SDY_4004 or MetaCyc_GJEW_755_MONOMER or MetaCyc_GJEW_1502_MONOMER or MetaCyc_GJEW_3111_MONOMER

Genes: SDY_4004, SDY_0608, SDY_1506, SDY_3115, MetaCyc_GJEW_604_MONOMER, MetaCyc_GJEW_4000_MONOMER, MetaCyc_GJEW_755_MONOMER, MetaCyc_GJEW_1502_MONOMER, MetaCyc_GJEW_3111_MONOMER, SDY_2741, SDY_3176, MetaCyc_GJEW_2389_MONOMER, MetaCyc_GJEW_2737_MONOMER, SDY_3595, SDY_2156

Subsystem: Cyanoamino acid metabolism